# Biosynthesis of cofactors - Xanthomonas sp. CPBF 426
KEGG pathway xaz01240
Organism: Xanthomonas sp. CPBF 426 (Prokaryotes > Bacteria > other Gammaproteobacteria > Xanthomonas)
Derived from the reference map by orthology, which does not show that the pathway is active here.
Only part of this genome's gene assignments is listed here.
Class: Pathway map

Heme biosynthesis, plants and bacteria, glutamate => heme (module M00121, complete in this genome)
(1) L-Glutamate => L-Glutamyl-tRNA(Glu). tRNA(Glu) + L-Glutamate + ATP <=> L-Glutamyl-tRNA(Glu) + Diphosphate + AMP (R05578, EC 6.1.1.17). Catalysed by glutamyl-tRNA synthetase: gltX (XSP_002673).
(2) L-Glutamyl-tRNA(Glu) => (S)-4-Amino-5-oxopentanoate. Reaction R04109.
(3) (S)-4-Amino-5-oxopentanoate => 5-Aminolevulinate. 5-Aminolevulinate <=> (S)-4-Amino-5-oxopentanoate (R02272, EC 5.4.3.8). Catalysed by glutamate-1-semialdehyde 2,1-aminomutase: hemL (XSP_003144).
(4) 5-Aminolevulinate => Porphobilinogen. 2 5-Aminolevulinate <=> Porphobilinogen + 2 H2O (R00036, EC 4.2.1.24). Catalysed by porphobilinogen synthase: hemB (XSP_003851).
(5) Porphobilinogen => Hydroxymethylbilane. 4 Porphobilinogen + H2O <=> Hydroxymethylbilane + 4 Ammonia (R00084, EC 2.5.1.61). Catalysed by hydroxymethylbilane synthase: hemC (XSP_000646).
(6) Hydroxymethylbilane => Uroporphyrinogen III. Reaction R03165.
(7) Uroporphyrinogen III => Coproporphyrinogen III. Reaction R03197.
(8) Coproporphyrinogen III => Protoporphyrinogen IX. Coproporphyrinogen III + Oxygen <=> Protoporphyrinogen IX + 2 CO2 + 2 H2O (R03220, EC 1.3.3.3). Catalysed by coproporphyrinogen III oxidase: hemF (XSP_003912).
(9) Protoporphyrinogen IX => Protoporphyrin. Reaction R03222 or R09489 or R12605.
(10) Protoporphyrin => Heme. Protoporphyrin + Fe2+ <=> Heme + 2 H+ (R00310, EC 4.98.1.1). Catalysed by protoporphyrin/coproporphyrin ferrochelatase: hemH (XSP_003989).

Riboflavin biosynthesis, plants and bacteria, GTP => riboflavin/FMN/FAD (module M00125, complete in this genome)
(1) GTP => 2,5-Diamino-6-(5-phospho-D-ribosylamino)pyrimidin-4(3H)-one. GTP + 4 H2O <=> Formate + 2,5-Diamino-6-(5-phospho-D-ribosylamino)pyrimidin-4(3H)-one + 2 Orthophosphate (R00425, EC 3.5.4.25). Catalysed by GTP cyclohydrolase II: ribA (XSP_003644); 3,4-dihydroxy 2-butanone 4-phosphate synthase / GTP cyclohydrolase II: ribB (XSP_003255).
(2) 2,5-Diamino-6-(5-phospho-D-ribosylamino)pyrimidin-4(3H)-one => 5-Amino-6-(5'-phosphoribosylamino)uracil. 2,5-Diamino-6-(5-phospho-D-ribosylamino)pyrimidin-4(3H)-one + H2O <=> 5-Amino-6-(5'-phosphoribosylamino)uracil + Ammonia (R03459, EC 3.5.4.26). Catalysed by diaminohydroxyphosphoribosylaminopyrimidine deaminase / 5-amino-6-(5-phosphoribosylamino)uracil reductase: ribD (XSP_003258).
(3) 5-Amino-6-(5'-phosphoribosylamino)uracil => 5-Amino-6-(5'-phospho-D-ribitylamino)uracil. 5-Amino-6-(5'-phospho-D-ribitylamino)uracil + NADP+ <=> 5-Amino-6-(5'-phosphoribosylamino)uracil + NADPH + H+ (R03458, EC 1.1.1.193). Catalysed by diaminohydroxyphosphoribosylaminopyrimidine deaminase / 5-amino-6-(5-phosphoribosylamino)uracil reductase: ribD.
(4) 5-Amino-6-(5'-phospho-D-ribitylamino)uracil => 5-Amino-6-(1-D-ribitylamino)uracil. 5-Amino-6-(5'-phospho-D-ribitylamino)uracil + H2O <=> 5-Amino-6-(1-D-ribitylamino)uracil + Orthophosphate (R07280, EC 3.1.3.104). Catalysed by FMN hydrolase / 5-amino-6-(5-phospho-D-ribitylamino)uracil phosphatase: XSP_003799.
(5) New starting compound: D-Ribulose 5-phosphate => L-3,4-Dihydroxybutan-2-one 4-phosphate. D-Ribulose 5-phosphate <=> L-3,4-Dihydroxybutan-2-one 4-phosphate + Formate (R07281, EC 4.1.99.12). Catalysed by 3,4-dihydroxy 2-butanone 4-phosphate synthase / GTP cyclohydrolase II: ribB.
(6) 5-Amino-6-(1-D-ribitylamino)uracil + L-3,4-Dihydroxybutan-2-one 4-phosphate => 6,7-Dimethyl-8-(D-ribityl)lumazine. Reaction R04457.
(7) 6,7-Dimethyl-8-(D-ribityl)lumazine => Riboflavin. Reaction R00066.
(8) Riboflavin => FMN. Reaction R00549.
(9) FMN => FAD. Reaction R00161.

Biotin biosynthesis, pimeloyl-ACP/CoA => biotin (module M00123, complete in this genome)
(1) Pimeloyl-[acyl-carrier protein] => 8-Amino-7-oxononanoate. Pimeloyl-[acyl-carrier protein] + L-Alanine <=> 8-Amino-7-oxononanoate + Acyl-carrier protein + CO2 (R10124, EC 2.3.1.47). Catalysed by 8-amino-7-oxononanoate synthase: bioF (XSP_000405).
(2) New starting compound: Pimeloyl-CoA => 8-Amino-7-oxononanoate. Pimeloyl-CoA + L-Alanine <=> 8-Amino-7-oxononanoate + CoA + CO2 (R03210, EC 2.3.1.47). Catalysed by 8-amino-7-oxononanoate synthase: bioF.
(3) 8-Amino-7-oxononanoate => 7,8-Diaminononanoate. Reaction R03231.
(4) 7,8-Diaminononanoate => Dethiobiotin. ATP + 7,8-Diaminononanoate + CO2 <=> ADP + Orthophosphate + Dethiobiotin (R03182, EC 6.3.3.3). Catalysed by dethiobiotin synthetase: bioD (XSP_003355).
(5) Dethiobiotin => Biotin. Dethiobiotin + Sulfur donor + 2 S-Adenosyl-L-methionine + 2 e- + 2 H+ <=> Biotin + 2 L-Methionine + 2 5'-Deoxyadenosine (R01078, EC 2.8.1.6). Catalysed by biotin synthase: bioB (XSP_000406).

Lipoic acid biosynthesis, plants and bacteria, octanoyl-ACP => dihydrolipoyl-E2/H (module M00881, complete in this genome)
(1) Octanoyl-[acp] => [Lipoyl-carrier protein E2]-N6-octanoyl-L-lysine. Octanoyl-[acp] + Lipoyl-carrier protein E2 <=> [Lipoyl-carrier protein E2]-N6-octanoyl-L-lysine + Acyl-carrier protein (R12427, EC 2.3.1.181). Catalysed by lipoyl(octanoyl) transferase: lipB (XSP_000691).
(2) [Lipoyl-carrier protein E2]-N6-octanoyl-L-lysine => Enzyme N6-(dihydrolipoyl)lysine. [Lipoyl-carrier protein E2]-N6-octanoyl-L-lysine + [Fe-S] cluster scaffold protein carrying a [4Fe-4S]2+ cluster + 2 S-Adenosyl-L-methionine + 2 Reduced [2Fe-2S] ferredoxin + 8 H+ <=> Enzyme N6-(dihydrolipoyl)lysine + [Fe-S] cluster scaffold protein + 2 Hydrogen sulfide + 4 Fe2+ + 2 L-Methionine + 2 5'-Deoxyadenosine + 2 Oxidized [2Fe-2S] ferredoxin (R12423, EC 2.8.1.8). Catalysed by lipoyl synthase: lipA (XSP_000692).
(3) From the substrate of step 1: Octanoyl-[acp] => [Glycine cleavage system H]-N6-octanoyl-L-lysine. Octanoyl-[acp] + Glycine cleavage system H <=> [Glycine cleavage system H]-N6-octanoyl-L-lysine + Acyl-carrier protein (R12428, EC 2.3.1.181). Catalysed by lipoyl(octanoyl) transferase: lipB.
(4) [Glycine cleavage system H]-N6-octanoyl-L-lysine => Dihydrolipoylprotein. [Glycine cleavage system H]-N6-octanoyl-L-lysine + [Fe-S] cluster scaffold protein carrying a [4Fe-4S]2+ cluster + 2 S-Adenosyl-L-methionine + 2 Reduced [2Fe-2S] ferredoxin + 8 H+ <=> Dihydrolipoylprotein + [Fe-S] cluster scaffold protein + 2 Hydrogen sulfide + 4 Fe2+ + 2 L-Methionine + 2 5'-Deoxyadenosine + 2 Oxidized [2Fe-2S] ferredoxin (R12424, EC 2.8.1.8). Catalysed by lipoyl synthase: lipA.

Adenine ribonucleotide biosynthesis, IMP => ADP,ATP (module M00049, complete in this genome)
(1) IMP => N6-(1,2-Dicarboxyethyl)-AMP. Reaction R01135.
(2) N6-(1,2-Dicarboxyethyl)-AMP => AMP. N6-(1,2-Dicarboxyethyl)-AMP <=> Fumarate + AMP (R01083, EC 4.3.2.2). Catalysed by adenylosuccinate lyase: purB (XSP_001578).
(3) AMP => ADP. Reaction R00127 or R00333.
(4) ADP => ATP. ATP + NDP <=> ADP + Nucleoside triphosphate (R00331, EC 2.7.4.6). Catalysed by nucleoside-diphosphate kinase: ndk (XSP_002060).

Glutathione biosynthesis, glutamate => glutathione (module M00118, complete in this genome)
(1) L-Glutamate => gamma-L-Glutamyl-L-cysteine. ATP + L-Glutamate + L-Cysteine <=> ADP + Orthophosphate + gamma-L-Glutamyl-L-cysteine (R00894, EC 6.3.2.2). Catalysed by glutamate---cysteine ligase: XSP_000753.
(2) gamma-L-Glutamyl-L-cysteine => Glutathione. ATP + gamma-L-Glutamyl-L-cysteine + Glycine <=> ADP + Orthophosphate + Glutathione (R00497, EC 6.3.2.3). Catalysed by glutathione synthase: gshB (XSP_002897).

Pimeloyl-ACP biosynthesis, BioC-BioH pathway, malonyl-ACP => pimeloyl-ACP (module M00572, partly present)
(1) Malonyl-[acyl-carrier protein] => Malonyl-[acp] methyl ester. S-Adenosyl-L-methionine + Malonyl-[acyl-carrier protein] <=> S-Adenosyl-L-homocysteine + Malonyl-[acp] methyl ester (R09543, EC 2.1.1.197). Catalysed by malonyl-CoA O-methyltransferase: bioC (XSP_000402).
(2) Malonyl-[acp] methyl ester => 3-Ketoglutaryl-[acp] methyl ester. Malonyl-[acp] methyl ester + Malonyl-[acyl-carrier protein] <=> 3-Ketoglutaryl-[acp] methyl ester + CO2 + Acyl-carrier protein (R10115, EC 2.3.1.179). Catalysed by 3-oxoacyl-[acyl-carrier-protein] synthase II: fabF (XSP_001110).
(3) 3-Ketoglutaryl-[acp] methyl ester => 3-Hydroxyglutaryl-[acp] methyl ester. 3-Ketoglutaryl-[acp] methyl ester + NADPH + H+ <=> 3-Hydroxyglutaryl-[acp] methyl ester + NADP+ (R10116, EC 1.1.1.100). Catalysed by 3-oxoacyl-[acyl-carrier protein] reductase: XSP_000403.
(4) 3-Hydroxyglutaryl-[acp] methyl ester => Enoylglutaryl-[acp] methyl ester. 3-Hydroxyglutaryl-[acp] methyl ester <=> Enoylglutaryl-[acp] methyl ester + H2O (R10117, EC 4.2.1.59). Catalysed by 3-hydroxyacyl-[acyl-carrier-protein] dehydratase: fabZ (XSP_001446).
(5) Enoylglutaryl-[acp] methyl ester => Glutaryl-[acp] methyl ester. Reaction R10118.
(6) Glutaryl-[acp] methyl ester => 3-Ketopimeloyl-[acp] methyl ester. Glutaryl-[acp] methyl ester + Malonyl-[acyl-carrier protein] <=> 3-Ketopimeloyl-[acp] methyl ester + CO2 + Acyl-carrier protein (R10119, EC 2.3.1.179). Catalysed by 3-oxoacyl-[acyl-carrier-protein] synthase II: fabF.
(7) 3-Ketopimeloyl-[acp] methyl ester => 3-Hydroxypimeloyl-[acp] methyl ester. 3-Ketopimeloyl-[acp] methyl ester + NADPH + H+ <=> 3-Hydroxypimeloyl-[acp] methyl ester + NADP+ (R10120, EC 1.1.1.100). Catalysed by 3-oxoacyl-[acyl-carrier protein] reductase: XSP_000403.
(8) 3-Hydroxypimeloyl-[acp] methyl ester => Enoylpimeloyl-[acp] methyl ester. 3-Hydroxypimeloyl-[acp] methyl ester <=> Enoylpimeloyl-[acp] methyl ester + H2O (R10121, EC 4.2.1.59). Catalysed by 3-hydroxyacyl-[acyl-carrier-protein] dehydratase: fabZ.
(9) Enoylpimeloyl-[acp] methyl ester => Pimeloyl-[acyl-carrier protein] methyl ester. Reaction R10122.
(10) Pimeloyl-[acyl-carrier protein] methyl ester => Pimeloyl-[acyl-carrier protein]. Pimeloyl-[acyl-carrier protein] methyl ester + H2O <=> Pimeloyl-[acyl-carrier protein] + Methanol (R09725, EC 3.1.1.85). Catalysed by pimeloyl-[acyl-carrier protein] methyl ester esterase: bioH (XSP_000404).

De novo pyrimidine biosynthesis, glutamine (+ PRPP) => UMP (module M00051, partly present)
(1) L-Glutamine => Carbamoyl phosphate. 2 ATP + L-Glutamine + HCO3- + H2O <=> 2 ADP + Orthophosphate + L-Glutamate + Carbamoyl phosphate (R00575, EC 6.3.5.5). Catalysed by carbamoyl-phosphate synthase large subunit: carB (XSP_001919); carbamoyl-phosphate synthase small subunit: carA (XSP_001917).
(2) Carbamoyl phosphate => N-Carbamoyl-L-aspartate. Carbamoyl phosphate + L-Aspartate <=> Orthophosphate + N-Carbamoyl-L-aspartate (R01397, EC 2.1.3.2). Catalysed by aspartate carbamoyltransferase catalytic subunit: XSP_002727.
(3) N-Carbamoyl-L-aspartate => (S)-Dihydroorotate. (S)-Dihydroorotate + H2O <=> N-Carbamoyl-L-aspartate (R01993, EC 3.5.2.3). Catalysed by dihydroorotase: XSP_002284.
(4) (S)-Dihydroorotate => Orotate. (S)-Dihydroorotate + Quinone <=> Orotate + Hydroquinone (R01868, EC 1.3.5.2). Catalysed by dihydroorotate dehydrogenase: XSP_001864.
(5) Orotate + 5-Phospho-alpha-D-ribose 1-diphosphate => Orotidine 5'-phosphate. Orotidine 5'-phosphate + Diphosphate <=> Orotate + 5-Phospho-alpha-D-ribose 1-diphosphate (R01870, EC 2.4.2.10). Catalysed by orotate phosphoribosyltransferase: pyrE (XSP_003744).
(6) Orotidine 5'-phosphate => UMP. Orotidine 5'-phosphate <=> UMP + CO2 (R00965, EC 4.1.1.23). Catalysed by orotidine-5'-phosphate decarboxylase: pyrF (XSP_004030).

Ubiquinone biosynthesis, prokaryotes, chorismate (+ polyprenyl-PP) => ubiquinol (module M00117, partly present)
(1) Chorismate <=> 4-Hydroxybenzoate. Reaction R01302.
(2) 4-Hydroxybenzoate + all-trans-Polyprenyl diphosphate => 4-Hydroxy-3-polyprenylbenzoate. all-trans-Polyprenyl diphosphate + 4-Hydroxybenzoate <=> 4-Hydroxy-3-polyprenylbenzoate + Diphosphate (R05000, EC 2.5.1.39). Catalysed by 4-hydroxybenzoate polyprenyltransferase: ubiA (XSP_000408).
(3) 4-Hydroxy-3-polyprenylbenzoate => 2-Polyprenylphenol. Reaction R04985.
(4) 2-Polyprenylphenol => 2-Polyprenyl-6-hydroxyphenol. Reaction R08768.
(5) 2-Polyprenyl-6-hydroxyphenol => 2-Polyprenyl-6-methoxyphenol. 2-Polyprenyl-6-hydroxyphenol + S-Adenosyl-L-methionine <=> 2-Polyprenyl-6-methoxyphenol + S-Adenosyl-L-homocysteine (R08769, EC 2.1.1.222). Catalysed by 2-polyprenyl-6-hydroxyphenyl methylase / 3-demethylubiquinone-9 3-methyltransferase: ubiG (XSP_002298).
(6) 2-Polyprenyl-6-methoxyphenol => 2-Methoxy-6-all-trans-polyprenyl-1,4-benzoquinol. 2-Polyprenyl-6-methoxyphenol + Oxygen <=> 2-Methoxy-6-all-trans-polyprenyl-1,4-benzoquinol + H2O (R12658, EC 1.14.13.-). Catalysed by 2-octaprenyl-6-methoxyphenol hydroxylase: ubiH (XSP_000858).
(7) 2-Methoxy-6-all-trans-polyprenyl-1,4-benzoquinol => 5-Methoxy-2-methyl-3-(all-trans-polyprenyl)benzene-1,4-diol. S-Adenosyl-L-methionine + 2-Methoxy-6-all-trans-polyprenyl-1,4-benzoquinol <=> S-Adenosyl-L-homocysteine + 5-Methoxy-2-methyl-3-(all-trans-polyprenyl)benzene-1,4-diol (R09737, EC 2.1.1.201). Catalysed by demethylmenaquinone methyltransferase / 2-methoxy-6-polyprenyl-1,4-benzoquinol methylase: ubiE (XSP_000666).
(8) 5-Methoxy-2-methyl-3-(all-trans-polyprenyl)benzene-1,4-diol => 3-Demethylubiquinol. 5-Methoxy-2-methyl-3-(all-trans-polyprenyl)benzene-1,4-diol + Reduced acceptor + Oxygen <=> 3-Demethylubiquinol + Acceptor + H2O (R12067, EC 1.14.99.60). Catalysed by 3-demethoxyubiquinol 3-hydroxylase: XSP_000859.
(9) 3-Demethylubiquinol => Ubiquinol. S-Adenosyl-L-methionine + 3-Demethylubiquinol <=> S-Adenosyl-L-homocysteine + Ubiquinol (R12657, EC 2.1.1.64). Catalysed by 2-polyprenyl-6-hydroxyphenyl methylase / 3-demethylubiquinone-9 3-methyltransferase: ubiG.

Siroheme biosynthesis, glutamyl-tRNA => siroheme (module M00846, partly present)
(1) L-Glutamyl-tRNA(Glu) => (S)-4-Amino-5-oxopentanoate. Reaction R04109.
(2) (S)-4-Amino-5-oxopentanoate => 5-Aminolevulinate. Reaction R02272 (hemL), as in step 3 of module M00121.
(3) 5-Aminolevulinate => Porphobilinogen. Reaction R00036 (hemB), as in step 4 of module M00121.
(4) Porphobilinogen => Hydroxymethylbilane. Reaction R00084 (hemC), as in step 5 of module M00121.
(5) Hydroxymethylbilane => Uroporphyrinogen III. Reaction R03165.
(6) Uroporphyrinogen III => Precorrin 2. 2 S-Adenosyl-L-methionine + Uroporphyrinogen III <=> 2 S-Adenosyl-L-homocysteine + Precorrin 2 (R03194, EC 2.1.1.107). Catalysed by uroporphyrin-III C-methyltransferase / precorrin-2 dehydrogenase / sirohydrochlorin ferrochelatase: cobA (XSP_003066); uroporphyrin-III C-methyltransferase: cobA (XSP_002083).
(7) Precorrin 2 => Sirohydrochlorin. Precorrin 2 + NAD+ <=> Sirohydrochlorin + NADH + H+ (R03947, EC 1.3.1.76). Catalysed by uroporphyrin-III C-methyltransferase / precorrin-2 dehydrogenase / sirohydrochlorin ferrochelatase: cobA.
(8) Sirohydrochlorin => Siroheme. Siroheme + 2 H+ <=> Fe2+ + Sirohydrochlorin (R02864, EC 4.99.1.4). Catalysed by uroporphyrin-III C-methyltransferase / precorrin-2 dehydrogenase / sirohydrochlorin ferrochelatase: cobA.

Pyridoxal phosphate biosynthesis, erythrose-4P => pyridoxal-P (module M00124, partly present)
(1) D-Erythrose 4-phosphate <=> 4-Phospho-D-erythronate. Reaction R01825.
(2) 4-Phospho-D-erythronate <=> 2-Oxo-3-hydroxy-4-phosphobutanoate. Reaction R04210.
(3) 2-Oxo-3-hydroxy-4-phosphobutanoate <=> O-Phospho-4-hydroxy-L-threonine. O-Phospho-4-hydroxy-L-threonine + 2-Oxoglutarate <=> 2-Oxo-3-hydroxy-4-phosphobutanoate + L-Glutamate (R05085, EC 2.6.1.52). Catalysed by phosphoserine aminotransferase: serC (XSP_001677).
(4) O-Phospho-4-hydroxy-L-threonine => 2-Amino-3-oxo-4-phosphonooxybutyrate. O-Phospho-4-hydroxy-L-threonine + NAD+ <=> 2-Amino-3-oxo-4-phosphonooxybutyrate + NADH + H+ (R05681, EC 1.1.1.262). Catalysed by 4-hydroxythreonine-4-phosphate dehydrogenase: pdxA (XSP_000852).
(5) 2-Amino-3-oxo-4-phosphonooxybutyrate => 3-Amino-2-oxopropyl phosphate. 2-Amino-3-oxo-4-phosphonooxybutyrate <=> 3-Amino-2-oxopropyl phosphate + CO2 (R07406, EC 1.1.1.262). Catalysed by 4-hydroxythreonine-4-phosphate dehydrogenase: pdxA.
(6) 3-Amino-2-oxopropyl phosphate => Pyridoxine phosphate. Reaction R05838.
(7) Pyridoxine phosphate => Pyridoxal phosphate. Pyridoxine phosphate + Oxygen <=> Hydrogen peroxide + Pyridoxal phosphate (R00278, EC 1.4.3.5). Catalysed by pyridoxamine 5'-phosphate oxidase: pdxH (XSP_002818).

Thiamine biosynthesis, archaea, AIR (+ NAD+) => TMP/TPP (module M00896, partly present)
(1) Glycine + NAD+ => ADP-5-ethyl-4-methylthiazole-2-carboxylate. Reaction R12026.
(2) ADP-5-ethyl-4-methylthiazole-2-carboxylate => 2-(2-Carboxy-4-methylthiazol-5-yl)ethyl phosphate. Reaction R10711.
(3) New starting compound: Aminoimidazole ribotide => 4-Amino-2-methyl-5-(phosphooxymethyl)pyrimidine. Aminoimidazole ribotide + S-Adenosyl-L-methionine <=> 4-Amino-2-methyl-5-(phosphooxymethyl)pyrimidine + 5'-Deoxyadenosine + L-Methionine + Formate + CO (R03472, EC 4.1.99.17). Catalysed by phosphomethylpyrimidine synthase: thiC (XSP_003189).
(4) 4-Amino-2-methyl-5-(phosphooxymethyl)pyrimidine => 4-Amino-5-hydroxymethyl-2-methylpyrimidine diphosphate. ATP + 4-Amino-2-methyl-5-(phosphooxymethyl)pyrimidine <=> ADP + 4-Amino-5-hydroxymethyl-2-methylpyrimidine diphosphate (R04509, EC 2.7.4.7). Catalysed by hydroxymethylpyrimidine/phosphomethylpyrimidine kinase: thiD (XSP_001811).
(5) 4-Amino-5-hydroxymethyl-2-methylpyrimidine diphosphate + 2-(2-Carboxy-4-methylthiazol-5-yl)ethyl phosphate => Thiamin monophosphate. Reaction R10712.
(6) Thiamin monophosphate => Thiamin diphosphate. ATP + Thiamin monophosphate <=> ADP + Thiamin diphosphate (R00617, EC 2.7.4.16). Catalysed by thiamine-monophosphate kinase: thiL (XSP_003252).

Further reactions
  Demethylmenaquinol => Menaquinol. Demethylmenaquinol + S-Adenosyl-L-methionine <=> Menaquinol + S-Adenosyl-L-homocysteine (R09736, EC 2.1.1.163). Catalysed by demethylmenaquinone methyltransferase / 2-methoxy-6-polyprenyl-1,4-benzoquinol methylase: ubiE.
  Dimethylbenzimidazole => N1-(5-Phospho-alpha-D-ribosyl)-5,6-dimethylbenzimidazole. Nicotinate D-ribonucleotide + Dimethylbenzimidazole <=> Nicotinate + N1-(5-Phospho-alpha-D-ribosyl)-5,6-dimethylbenzimidazole + H+ (R04148, EC 2.4.2.21). Catalysed by nicotinate-nucleotide--dimethylbenzimidazole phosphoribosyltransferase: cobT (XSP_002973).
  Coproporphyrin III => Fe-coproporphyrin III. Fe-coproporphyrin III + 2 H+ <=> Coproporphyrin III + Fe2+ (R11329, EC 4.99.1.9). Catalysed by protoporphyrin/coproporphyrin ferrochelatase: hemH.
  3-Hydroxy-L-kynurenine => 3-Hydroxyanthranilate. 3-Hydroxy-L-kynurenine + H2O <=> 3-Hydroxyanthranilate + L-Alanine (R02668, EC 3.7.1.3). Catalysed by kynureninase: kynU (XSP_001642).
  Quinolinate => Nicotinate D-ribonucleotide. Nicotinate D-ribonucleotide + Diphosphate + CO2 <=> Quinolinate + 5-Phospho-alpha-D-ribose 1-diphosphate (R03348, EC 2.4.2.19). Catalysed by nicotinate-nucleotide pyrophosphorylase (carboxylating): nadC (XSP_002518).
  Nicotinate D-ribonucleotide => Deamino-NAD+. ATP + Nicotinate D-ribonucleotide <=> Diphosphate + Deamino-NAD+ (R03005, EC 2.7.7.18). Catalysed by nicotinate-nucleotide adenylyltransferase: nadD (XSP_002618).
  7,8-Dihydroneopterin => 6-(Hydroxymethyl)-7,8-dihydropterin. 7,8-Dihydroneopterin <=> Glycolaldehyde + 6-(Hydroxymethyl)-7,8-dihydropterin (R03504, EC 4.1.2.25). Catalysed by 7,8-dihydroneopterin aldolase/epimerase/oxygenase: folB (XSP_003713).
  6-(Hydroxymethyl)-7,8-dihydropterin => Dihydropteroate. 6-(Hydroxymethyl)-7,8-dihydropterin + 4-Aminobenzoate <=> Dihydropteroate + H2O (R03066, EC 2.5.1.15). Catalysed by dihydropteroate synthase: folP (XSP_001792).
  6-Hydroxymethyl-7,8-dihydropterin diphosphate => Dihydropteroate. 6-Hydroxymethyl-7,8-dihydropterin diphosphate + 4-Aminobenzoate <=> Diphosphate + Dihydropteroate (R03067, EC 2.5.1.15). Catalysed by dihydropteroate synthase: folP.
  Dihydropteroate => Dihydrofolate. ATP + Dihydropteroate + L-Glutamate <=> ADP + Orthophosphate + Dihydrofolate (R02237, EC 6.3.2.12, 6.3.2.17). Catalysed by dihydrofolate synthase / folylpolyglutamate synthase: folC (XSP_001010).
  D-Glucose 1-phosphate => UDP-glucose. UTP + D-Glucose 1-phosphate <=> Diphosphate + UDP-glucose (R00289, EC 2.7.7.9). Catalysed by UTP--glucose-1-phosphate uridylyltransferase: galU (XSP_002213).
  L-Gulonate => L-Gulono-1,4-lactone. L-Gulono-1,4-lactone + H2O <=> L-Gulonate (R02933, EC 3.1.1.17). Catalysed by gluconolactonase: XSP_004011.
  3-Methyl-2-oxobutanoic acid => 2-Dehydropantoate. 5,10-Methylenetetrahydrofolate + 3-Methyl-2-oxobutanoic acid + H2O <=> Tetrahydrofolate + 2-Dehydropantoate (R01226, EC 2.1.2.11). Catalysed by 3-methyl-2-oxobutanoate hydroxymethyltransferase: panB (XSP_001844).
  2-Dehydropantoate => (R)-Pantoate. (R)-Pantoate + NADP+ <=> 2-Dehydropantoate + NADPH + H+ (R02472, EC 1.1.1.169). Catalysed by 2-dehydropantoate 2-reductase: panE (XSP_003873).
  Pantetheine 4'-phosphate => Dephospho-CoA. ATP + Pantetheine 4'-phosphate <=> Diphosphate + Dephospho-CoA (R03035, EC 2.7.7.3). Catalysed by pantetheine-phosphate adenylyltransferase: coaD (XSP_002416).
  GTP => (8S)-3',8-Cyclo-7,8-dihydroguanosine 5'-triphosphate. GTP + S-Adenosyl-L-methionine + Reduced acceptor <=> (8S)-3',8-Cyclo-7,8-dihydroguanosine 5'-triphosphate + 5'-Deoxyadenosine + L-Methionine + Acceptor (R09394, EC 4.1.99.22). Catalysed by GTP 3',8-cyclase: moaA (XSP_001056).
  (8S)-3',8-Cyclo-7,8-dihydroguanosine 5'-triphosphate => Precursor Z. (8S)-3',8-Cyclo-7,8-dihydroguanosine 5'-triphosphate + H2O <=> Precursor Z + Diphosphate (R11372, EC 4.6.1.17). Catalysed by cyclic pyranopterin monophosphate synthase: moaC (XSP_001057).
  Molybdopterin => Adenylated molybdopterin. ATP + Molybdopterin <=> Diphosphate + Adenylated molybdopterin (R09726, EC 2.7.7.75). Catalysed by molybdopterin adenylyltransferase: moaB (XSP_000926).
  8-Amino-7-(carboxyamino)nonanoate => Dethiobiotin. 8-Amino-7-(carboxyamino)nonanoate + ATP <=> Dethiobiotin + ADP + Orthophosphate (R12934, EC 6.3.3.3). Catalysed by dethiobiotin synthetase: bioD.
  UDP <=> UTP. ATP + UDP <=> ADP + UTP (R00156, EC 2.7.4.6). Catalysed by nucleoside-diphosphate kinase: ndk.
  CTP <=> CDP. ATP + CDP <=> ADP + CTP (R00570, EC 2.7.4.6). Catalysed by nucleoside-diphosphate kinase: ndk.
  5,10-Methylenetetrahydrofolate <=> 5,10-Methenyltetrahydrofolate. 5,10-Methylenetetrahydrofolate + NADP+ <=> 5,10-Methenyltetrahydrofolate + NADPH (R01220, EC 1.5.1.5). Catalysed by methylenetetrahydrofolate dehydrogenase (NADP+) / methenyltetrahydrofolate cyclohydrolase: folD (XSP_002211).
  5,10-Methenyltetrahydrofolate <=> 10-Formyltetrahydrofolate. 5,10-Methenyltetrahydrofolate + H2O <=> 10-Formyltetrahydrofolate + H+ (R01655, EC 3.5.4.9). Catalysed by methylenetetrahydrofolate dehydrogenase (NADP+) / methenyltetrahydrofolate cyclohydrolase: folD.
  Heme => Heme O. Heme + H2O + trans,trans-Farnesyl diphosphate <=> Heme O + Diphosphate (R07411, EC 2.5.1.141). Catalysed by heme o synthase: XSP_003721.
  GTP => 7,8-Dihydroneopterin 3'-triphosphate. GTP + H2O <=> 7,8-Dihydroneopterin 3'-triphosphate + Formate (R00424, EC 3.5.4.16). Catalysed by GTP cyclohydrolase IA: folE (XSP_004060).
  7,8-Dihydroneopterin 3'-triphosphate => 6-Pyruvoyltetrahydropterin. 7,8-Dihydroneopterin 3'-triphosphate <=> 6-Pyruvoyltetrahydropterin + Triphosphate (R04286, EC 4.2.3.12). Catalysed by 6-pyruvoyltetrahydropterin/6-carboxytetrahydropterin synthase: queD (XSP_003353).
  Tetrahydrofolate <=> THF-L-glutamate. ATP + Tetrahydrofolate + L-Glutamate <=> ADP + Orthophosphate + THF-L-glutamate (R00942, EC 6.3.2.17). Catalysed by dihydrofolate synthase / folylpolyglutamate synthase: folC.
  4-Amino-5-hydroxymethyl-2-methylpyrimidine => 4-Amino-2-methyl-5-(phosphooxymethyl)pyrimidine. ATP + 4-Amino-5-hydroxymethyl-2-methylpyrimidine <=> ADP + 4-Amino-2-methyl-5-(phosphooxymethyl)pyrimidine (R03471, EC 2.7.1.49). Catalysed by hydroxymethylpyrimidine/phosphomethylpyrimidine kinase: thiD.
  Enzyme N6-(dihydrolipoyl)lysine <=> Enzyme N6-(lipoyl)lysine. Enzyme N6-(dihydrolipoyl)lysine + NAD+ <=> Enzyme N6-(lipoyl)lysine + NADH + H+ (R07618, EC 1.8.1.4). Catalysed by dihydrolipoyl dehydrogenase: lpdA (XSP_001573), lpdA (XSP_003395).
  Pyridoxal <=> Pyridoxal phosphate. ATP + Pyridoxal <=> ADP + Pyridoxal phosphate (R00174, EC 2.7.1.35). Catalysed by pyridoxine kinase: pdxY (XSP_001563).
  Nicotinate => Nicotinate D-ribonucleotide. Nicotinate D-ribonucleotide + Diphosphate + ADP + Orthophosphate <=> Nicotinate + 5-Phospho-alpha-D-ribose 1-diphosphate + ATP + H2O + H+ (R01724, EC 6.3.4.21). Catalysed by nicotinate phosphoribosyltransferase: pncB (XSP_003268).
  Pyridoxine <=> Pyridoxine phosphate. ATP + Pyridoxine <=> ADP + Pyridoxine phosphate (R01909, EC 2.7.1.35). Catalysed by pyridoxine kinase: pdxY.
  THF-polyglutamate <=> THF-polyglutamate. ATP + THF-polyglutamate(n) + L-Glutamate <=> ADP + Orthophosphate + THF-polyglutamate(n+1) (R04241, EC 6.3.2.17). Catalysed by dihydrofolate synthase / folylpolyglutamate synthase: folC.

Other genes on the map
  folK (XSP_000710): 2-amino-4-hydroxy-6-hydroxymethyldihydropteridine diphosphokinase [K00950; EC 2.7.6.3]
  folK (XSP_001843): 2-amino-4-hydroxy-6-hydroxymethyldihydropteridine diphosphokinase [K00950; EC 2.7.6.3]

Modules complete in this genome
  Riboflavin biosynthesis, plants and bacteria, GTP => riboflavin/FMN/FAD (M00125)
  Adenine ribonucleotide biosynthesis, IMP => ADP,ATP (M00049)
  Glutathione biosynthesis, glutamate => glutathione (M00118)
  Pantothenate biosynthesis, valine/L-aspartate => pantothenate (M00119)
  Coenzyme A biosynthesis, pantothenate => CoA (M00120)
  Heme biosynthesis, plants and bacteria, glutamate => heme (M00121)
  Biotin biosynthesis, pimeloyl-ACP/CoA => biotin (M00123)
  Lipoic acid biosynthesis, plants and bacteria, octanoyl-ACP => dihydrolipoyl-E2/H (M00881)
